Path2Models BMID000000141729: Riboflavin metabolism
Organism: Lactobacillus sanfranciscensis (strain TMW 1.1304)
3 reactions and 1 gene.
The model assigns no subsystems; reactions are grouped by the KEGG pathway of their KEGG reaction, so a group may be only a fragment of its pathway. Arrows are two-way because the pipeline did not curate directions.

1. ATP:FMN adenylyltransferase (MNXR55426_i), EC 2.7.7.2
   H(+) + ATP + flavin mononucleotide ⇌ diphosphate(3-) + FAD  (intracellular)
   Genes: LSA_08150

2. ATP:riboflavin 5'-phosphotransferase (MNXR55877_i), EC 2.7.1.26
   H(+) + flavin mononucleotide + ADP ⇌ riboflavin + ATP  (intracellular)
   Genes: LSA_08150

3. CTP:riboflavin 5'-phosphotransferase (MNXR57281_i), EC 2.7.1.161
   H(+) + CDP + flavin mononucleotide ⇌ riboflavin + CTP(3-)  (intracellular)
   Genes: LSA_08150